Metabolic pathways - Streptococcus porcinus (part 1 of 4)
KEGG pathway spoc01100
Organism: Streptococcus porcinus (Prokaryotes > Bacteria > Bacilli > Streptococcus)
Projected from a reference pathway through KEGG orthologs, so not all of it need apply to this organism.
Class: Pathway map

[Fatty acid biosynthesis, elongation (module M00083, complete in this genome)]
1. Acetyl-[acyl-carrier protein] + Malonyl-[acyl-carrier protein] <=> Acetoacetyl-[acp]. Acetyl-[acyl-carrier protein] + Malonyl-[acyl-carrier protein] <=> Acetoacetyl-[acp] + CO2 + Acyl-carrier protein (R04355, EC 2.3.1.179). Catalysed by 3-oxoacyl-[acyl-carrier-protein] synthase II: fabF (NCTC10925_01611).
2. Acetoacetyl-[acp] <=> (3R)-3-Hydroxybutanoyl-[acyl-carrier protein]. (3R)-3-Hydroxybutanoyl-[acyl-carrier protein] + NADP+ <=> Acetoacetyl-[acp] + NADPH + H+ (R04533, EC 1.1.1.100). Catalysed by 3-oxoacyl-[acyl-carrier protein] reductase: fabG_1 (NCTC10925_00225), fabG_2 (NCTC10925_01382), fabG_3 (NCTC10925_01612).
3. (3R)-3-Hydroxybutanoyl-[acyl-carrier protein] <=> But-2-enoyl-[acyl-carrier protein]. (3R)-3-Hydroxybutanoyl-[acyl-carrier protein] <=> But-2-enoyl-[acyl-carrier protein] + H2O (R04428, EC 4.2.1.59). Catalysed by 3-hydroxyacyl-[acyl-carrier-protein] dehydratase: fabZ (NCTC10925_01609).
4. But-2-enoyl-[acyl-carrier protein] <=> Butyryl-[acp]. Butyryl-[acp] + NAD+ <=> But-2-enoyl-[acyl-carrier protein] + NADH + H+ (R04429, EC 1.3.1.9). Catalysed by enoyl-[acyl-carrier protein] reductase II: fabK (NCTC10925_01614).
5. Butyryl-[acp] + Malonyl-[acyl-carrier protein] <=> 3-Oxohexanoyl-[acp]. Butyryl-[acp] + Malonyl-[acyl-carrier protein] <=> 3-Oxohexanoyl-[acp] + CO2 + Acyl-carrier protein (R04952, EC 2.3.1.179). Catalysed by 3-oxoacyl-[acyl-carrier-protein] synthase II: fabF.
6. 3-Oxohexanoyl-[acp] <=> (3R)-3-Hydroxyhexanoyl-[acyl-carrier protein]. (3R)-3-Hydroxyhexanoyl-[acyl-carrier protein] + NADP+ <=> 3-Oxohexanoyl-[acp] + NADPH + H+ (R04953, EC 1.1.1.100). Catalysed by 3-oxoacyl-[acyl-carrier protein] reductase: fabG_1, fabG_2, fabG_3.
7. (3R)-3-Hydroxyhexanoyl-[acyl-carrier protein] <=> trans-Hex-2-enoyl-[acp]. (3R)-3-Hydroxyhexanoyl-[acyl-carrier protein] <=> trans-Hex-2-enoyl-[acp] + H2O (R04954, EC 4.2.1.59). Catalysed by 3-hydroxyacyl-[acyl-carrier-protein] dehydratase: fabZ.
8. trans-Hex-2-enoyl-[acp] <=> Hexanoyl-[acp]. Hexanoyl-[acp] + NAD+ <=> trans-Hex-2-enoyl-[acp] + NADH + H+ (R04955, EC 1.3.1.9). Catalysed by enoyl-[acyl-carrier protein] reductase II: fabK.
9. Hexanoyl-[acp] + Malonyl-[acyl-carrier protein] <=> 3-Oxooctanoyl-[acp]. Hexanoyl-[acp] + Malonyl-[acyl-carrier protein] <=> 3-Oxooctanoyl-[acp] + CO2 + Acyl-carrier protein (R04957, EC 2.3.1.179). Catalysed by 3-oxoacyl-[acyl-carrier-protein] synthase II: fabF.
10. 3-Oxooctanoyl-[acp] <=> (3R)-3-Hydroxyoctanoyl-[acyl-carrier protein]. (3R)-3-Hydroxyoctanoyl-[acyl-carrier protein] + NADP+ <=> 3-Oxooctanoyl-[acp] + NADPH + H+ (R04536, EC 1.1.1.100). Catalysed by 3-oxoacyl-[acyl-carrier protein] reductase: fabG_1, fabG_2, fabG_3.
11. (3R)-3-Hydroxyoctanoyl-[acyl-carrier protein] <=> trans-Oct-2-enoyl-[acp]. (3R)-3-Hydroxyoctanoyl-[acyl-carrier protein] <=> trans-Oct-2-enoyl-[acp] + H2O (R04537, EC 4.2.1.59). Catalysed by 3-hydroxyacyl-[acyl-carrier-protein] dehydratase: fabZ.
12. trans-Oct-2-enoyl-[acp] <=> Octanoyl-[acp]. Octanoyl-[acp] + NAD+ <=> trans-Oct-2-enoyl-[acp] + NADH + H+ (R04958, EC 1.3.1.9). Catalysed by enoyl-[acyl-carrier protein] reductase II: fabK.
13. Octanoyl-[acp] + Malonyl-[acyl-carrier protein] <=> 3-Oxodecanoyl-[acp]. Octanoyl-[acp] + Malonyl-[acyl-carrier protein] <=> 3-Oxodecanoyl-[acp] + CO2 + Acyl-carrier protein (R04960, EC 2.3.1.179). Catalysed by 3-oxoacyl-[acyl-carrier-protein] synthase II: fabF.
14. 3-Oxodecanoyl-[acp] <=> (3R)-3-Hydroxydecanoyl-[acyl-carrier protein]. (3R)-3-Hydroxydecanoyl-[acyl-carrier protein] + NADP+ <=> 3-Oxodecanoyl-[acp] + NADPH (R04534, EC 1.1.1.100). Catalysed by 3-oxoacyl-[acyl-carrier protein] reductase: fabG_1, fabG_2, fabG_3.
15. (3R)-3-Hydroxydecanoyl-[acyl-carrier protein] <=> trans-Dec-2-enoyl-[acp]. (3R)-3-Hydroxydecanoyl-[acyl-carrier protein] <=> trans-Dec-2-enoyl-[acp] + H2O (R04535, EC 4.2.1.59). Catalysed by 3-hydroxyacyl-[acyl-carrier-protein] dehydratase: fabZ.
16. trans-Dec-2-enoyl-[acp] <=> Decanoyl-[acp]. Decanoyl-[acp] + NAD+ <=> trans-Dec-2-enoyl-[acp] + NADH + H+ (R04961, EC 1.3.1.9). Catalysed by enoyl-[acyl-carrier protein] reductase II: fabK.
17. Decanoyl-[acp] + Malonyl-[acyl-carrier protein] <=> 3-Oxododecanoyl-[acp]. Decanoyl-[acp] + Malonyl-[acyl-carrier protein] <=> 3-Oxododecanoyl-[acp] + CO2 + Acyl-carrier protein (R04963, EC 2.3.1.179). Catalysed by 3-oxoacyl-[acyl-carrier-protein] synthase II: fabF.
18. 3-Oxododecanoyl-[acp] <=> (3R)-3-Hydroxydodecanoyl-[acyl-carrier protein]. (3R)-3-Hydroxydodecanoyl-[acyl-carrier protein] + NADP+ <=> 3-Oxododecanoyl-[acp] + NADPH + H+ (R04964, EC 1.1.1.100). Catalysed by 3-oxoacyl-[acyl-carrier protein] reductase: fabG_1, fabG_2, fabG_3.
19. (3R)-3-Hydroxydodecanoyl-[acyl-carrier protein] <=> trans-Dodec-2-enoyl-[acp]. (3R)-3-Hydroxydodecanoyl-[acyl-carrier protein] <=> trans-Dodec-2-enoyl-[acp] + H2O (R04965, EC 4.2.1.59). Catalysed by 3-hydroxyacyl-[acyl-carrier-protein] dehydratase: fabZ.
20. trans-Dodec-2-enoyl-[acp] <=> Dodecanoyl-[acyl-carrier protein]. Dodecanoyl-[acyl-carrier protein] + NAD+ <=> trans-Dodec-2-enoyl-[acp] + NADH + H+ (R04724, EC 1.3.1.9). Catalysed by enoyl-[acyl-carrier protein] reductase II: fabK.
21. Dodecanoyl-[acyl-carrier protein] + Malonyl-[acyl-carrier protein] <=> 3-Oxotetradecanoyl-[acp]. Dodecanoyl-[acyl-carrier protein] + Malonyl-[acyl-carrier protein] <=> 3-Oxotetradecanoyl-[acp] + CO2 + Acyl-carrier protein (R04726, EC 2.3.1.179). Catalysed by 3-oxoacyl-[acyl-carrier-protein] synthase II: fabF.
22. 3-Oxotetradecanoyl-[acp] <=> (3R)-3-Hydroxytetradecanoyl-[acyl-carrier protein]. (3R)-3-Hydroxytetradecanoyl-[acyl-carrier protein] + NADP+ <=> 3-Oxotetradecanoyl-[acp] + NADPH + H+ (R04566, EC 1.1.1.100). Catalysed by 3-oxoacyl-[acyl-carrier protein] reductase: fabG_1, fabG_2, fabG_3.
23. (3R)-3-Hydroxytetradecanoyl-[acyl-carrier protein] <=> trans-Tetradec-2-enoyl-[acp]. (3R)-3-Hydroxytetradecanoyl-[acyl-carrier protein] <=> trans-Tetradec-2-enoyl-[acp] + H2O (R04568, EC 4.2.1.59). Catalysed by 3-hydroxyacyl-[acyl-carrier-protein] dehydratase: fabZ.
24. trans-Tetradec-2-enoyl-[acp] <=> Tetradecanoyl-[acp]. Tetradecanoyl-[acp] + NAD+ <=> trans-Tetradec-2-enoyl-[acp] + NADH + H+ (R04966, EC 1.3.1.9). Catalysed by enoyl-[acyl-carrier protein] reductase II: fabK.
25. Tetradecanoyl-[acp] + Malonyl-[acyl-carrier protein] <=> 3-Oxohexadecanoyl-[acp]. Tetradecanoyl-[acp] + Malonyl-[acyl-carrier protein] <=> 3-Oxohexadecanoyl-[acp] + CO2 + Acyl-carrier protein (R04968, EC 2.3.1.179). Catalysed by 3-oxoacyl-[acyl-carrier-protein] synthase II: fabF.
26. 3-Oxohexadecanoyl-[acp] <=> (3R)-3-Hydroxypalmitoyl-[acyl-carrier protein]. (3R)-3-Hydroxypalmitoyl-[acyl-carrier protein] + NADP+ <=> 3-Oxohexadecanoyl-[acp] + NADPH + H+ (R04543, EC 1.1.1.100). Catalysed by 3-oxoacyl-[acyl-carrier protein] reductase: fabG_1, fabG_2, fabG_3.
27. (3R)-3-Hydroxypalmitoyl-[acyl-carrier protein] <=> trans-Hexadec-2-enoyl-[acp]. (3R)-3-Hydroxypalmitoyl-[acyl-carrier protein] <=> trans-Hexadec-2-enoyl-[acp] + H2O (R04544, EC 4.2.1.59). Catalysed by 3-hydroxyacyl-[acyl-carrier-protein] dehydratase: fabZ.
28. trans-Hexadec-2-enoyl-[acp] <=> Hexadecanoyl-[acp]. Hexadecanoyl-[acp] + NAD+ <=> trans-Hexadec-2-enoyl-[acp] + NADH + H+ (R04969, EC 1.3.1.9). Catalysed by enoyl-[acyl-carrier protein] reductase II: fabK.

[Glycolysis (Embden-Meyerhof pathway), glucose => pyruvate (module M00001, complete in this genome)]
1. alpha-D-Glucose <=> alpha-D-Glucose 6-phosphate. ATP + alpha-D-Glucose <=> ADP + alpha-D-Glucose 6-phosphate (R01786, EC 2.7.1.2). Catalysed by glucokinase: glkA (NCTC10925_00532).
2. alpha-D-Glucose 6-phosphate <=> D-Fructose 6-phosphate (R13199, EC 5.3.1.9). Catalysed by glucose-6-phosphate isomerase: pgi (NCTC10925_01806).
3. D-Fructose 6-phosphate <=> D-Fructose 1,6-bisphosphate. ATP + D-Fructose 6-phosphate <=> ADP + D-Fructose 1,6-bisphosphate (R00756, EC 2.7.1.11). Catalysed by 6-phosphofructokinase 1: pfkA (NCTC10925_00860).
4. D-Fructose 1,6-bisphosphate <=> Glycerone phosphate + D-Glyceraldehyde 3-phosphate (R01068, EC 4.1.2.13). Catalysed by fructose-bisphosphate aldolase, class II: fba_1 (NCTC10925_00209), fba_2 (NCTC10925_00394).
5. Glycerone phosphate <=> D-Glyceraldehyde 3-phosphate. D-Glyceraldehyde 3-phosphate <=> Glycerone phosphate (R01015, EC 5.3.1.1). Catalysed by triosephosphate isomerase (TIM): NCTC10925_00210, tpiA (NCTC10925_01241).
6. D-Glyceraldehyde 3-phosphate <=> 3-Phospho-D-glyceroyl phosphate. D-Glyceraldehyde 3-phosphate + Orthophosphate + NAD+ <=> 3-Phospho-D-glyceroyl phosphate + NADH + H+ (R01061, EC 1.2.1.12). Catalysed by glyceraldehyde 3-phosphate dehydrogenase (phosphorylating): gapA (NCTC10925_01749).
7. 3-Phospho-D-glyceroyl phosphate <=> 3-Phospho-D-glycerate. ATP + 3-Phospho-D-glycerate <=> ADP + 3-Phospho-D-glyceroyl phosphate (R01512, EC 2.7.2.3). Catalysed by phosphoglycerate kinase: pgk (NCTC10925_01747).
8. 3-Phospho-D-glycerate <=> 2-Phospho-D-glycerate. 2-Phospho-D-glycerate <=> 3-Phospho-D-glycerate (R01518, EC 5.4.2.11). Catalysed by 2,3-bisphosphoglycerate-dependent phosphoglycerate mutase: gpmA_1 (NCTC10925_00567).
9. 2-Phospho-D-glycerate <=> Phosphoenolpyruvate. 2-Phospho-D-glycerate <=> Phosphoenolpyruvate + H2O (R00658, EC 4.2.1.11). Catalysed by enolase 1/2/3: eno (NCTC10925_01186).
10. Phosphoenolpyruvate <=> Pyruvate. ATP + Pyruvate <=> ADP + Phosphoenolpyruvate (R00200, EC 2.7.1.40). Catalysed by pyruvate kinase: pyk (NCTC10925_00861).

[Deoxyribonucleotide biosynthesis, ADP/GDP/CDP/UDP => dATP/dGTP/dCTP/dUTP (module M00053, complete in this genome)]
1. ADP <=> dADP. dADP + Thioredoxin disulfide + H2O <=> Thioredoxin + ADP (R02017, EC 1.17.4.1). Catalysed by ribonucleoside-diphosphate reductase alpha chain: nrdE.2 (NCTC10925_00603); ribonucleoside-diphosphate reductase beta chain: nrdF1 (NCTC10925_00602).
2. dADP <=> dATP. ATP + dADP <=> ADP + dATP (R01137, EC 2.7.4.6). Catalysed by nucleoside-diphosphate kinase: ndk (NCTC10925_00786).
3. New starting compound: GDP <=> dGDP. dGDP + Thioredoxin disulfide + H2O <=> GDP + Thioredoxin (R02019, EC 1.17.4.1). Catalysed by ribonucleoside-diphosphate reductase alpha chain: nrdE.2; ribonucleoside-diphosphate reductase beta chain: nrdF1.
4. dGDP <=> dGTP. ATP + dGDP <=> ADP + dGTP (R01857, EC 2.7.4.6). Catalysed by nucleoside-diphosphate kinase: ndk.
5. New starting compound: CDP <=> dCDP. dCDP + Thioredoxin disulfide + H2O <=> Thioredoxin + CDP (R02024, EC 1.17.4.1). Catalysed by ribonucleoside-diphosphate reductase alpha chain: nrdE.2; ribonucleoside-diphosphate reductase beta chain: nrdF1.
6. dCDP <=> dCTP. ATP + dCDP <=> ADP + dCTP (R02326, EC 2.7.4.6). Catalysed by nucleoside-diphosphate kinase: ndk.
7. New starting compound: UDP <=> dUDP. dUDP + Thioredoxin disulfide + H2O <=> Thioredoxin + UDP (R02018, EC 1.17.4.1). Catalysed by ribonucleoside-diphosphate reductase alpha chain: nrdE.2; ribonucleoside-diphosphate reductase beta chain: nrdF1.
8. dUDP <=> dUTP. ATP + dUDP <=> ADP + dUTP (R02331, EC 2.7.4.6). Catalysed by nucleoside-diphosphate kinase: ndk.

[Gluconeogenesis, oxaloacetate => fructose-6P (module M00003, complete in this genome)]
1. Oxaloacetate <=> Phosphoenolpyruvate. ATP + Oxaloacetate <=> ADP + Phosphoenolpyruvate + CO2 (R00341, EC 4.1.1.49). Catalysed by phosphoenolpyruvate carboxykinase (ATP): NCTC10925_01690.
2. Phosphoenolpyruvate <=> 2-Phospho-D-glycerate. Reaction R00658 (eno), as in step 9 of module M00001.
3. 2-Phospho-D-glycerate <=> 3-Phospho-D-glycerate. Reaction R01518 (gpmA_1), as in step 8 of module M00001.
4. 3-Phospho-D-glycerate <=> 3-Phospho-D-glyceroyl phosphate. Reaction R01512 (pgk), as in step 7 of module M00001.
5. 3-Phospho-D-glyceroyl phosphate <=> D-Glyceraldehyde 3-phosphate. Reaction R01061 (gapA), as in step 6 of module M00001.
6. D-Glyceraldehyde 3-phosphate <=> Glycerone phosphate. Reaction R01015 (NCTC10925_00210, tpiA), as in step 5 of module M00001.
7. Glycerone phosphate + D-Glyceraldehyde 3-phosphate <=> D-Fructose 1,6-bisphosphate. Reaction R01068 (fba_1, fba_2), as in step 4 of module M00001.
8. D-Fructose 1,6-bisphosphate <=> D-Fructose 6-phosphate. D-Fructose 1,6-bisphosphate + H2O <=> D-Fructose 6-phosphate + Orthophosphate (R00762, EC 3.1.3.11). Catalysed by fructose-1,6-bisphosphatase III: fbp (NCTC10925_01228).

[UDP-MurNAc biosynthesis, Fru-6P => UDP-MurNAc (module M00995, complete in this genome)]
1. D-Fructose 6-phosphate <=> D-Glucosamine 6-phosphate. L-Glutamine + D-Fructose 6-phosphate <=> L-Glutamate + D-Glucosamine 6-phosphate (R00768, EC 2.6.1.16). Catalysed by glutamine---fructose-6-phosphate transaminase (isomerizing): glmS (NCTC10925_00863).
2. D-Glucosamine 6-phosphate <=> alpha-D-Glucosamine 1-phosphate. alpha-D-Glucosamine 1-phosphate <=> D-Glucosamine 6-phosphate (R02060, EC 5.4.2.10). Catalysed by phosphoglucosamine mutase: glmM (NCTC10925_00780).
3. alpha-D-Glucosamine 1-phosphate <=> N-Acetyl-alpha-D-glucosamine 1-phosphate. Acetyl-CoA + alpha-D-Glucosamine 1-phosphate <=> CoA + N-Acetyl-alpha-D-glucosamine 1-phosphate (R05332, EC 2.3.1.157). Catalysed by bifunctional UDP-N-acetylglucosamine pyrophosphorylase / glucosamine-1-phosphate N-acetyltransferase: gcaD (NCTC10925_01379).
4. N-Acetyl-alpha-D-glucosamine 1-phosphate <=> UDP-N-acetyl-alpha-D-glucosamine. UTP + N-Acetyl-alpha-D-glucosamine 1-phosphate <=> Diphosphate + UDP-N-acetyl-alpha-D-glucosamine (R00416, EC 2.7.7.23). Catalysed by bifunctional UDP-N-acetylglucosamine pyrophosphorylase / glucosamine-1-phosphate N-acetyltransferase: gcaD.
5. UDP-N-acetyl-alpha-D-glucosamine <=> UDP-N-acetyl-3-(1-carboxyvinyl)-D-glucosamine. Phosphoenolpyruvate + UDP-N-acetyl-alpha-D-glucosamine <=> UDP-N-acetyl-3-(1-carboxyvinyl)-D-glucosamine + Orthophosphate (R00660, EC 2.5.1.7). Catalysed by UDP-N-acetylglucosamine 1-carboxyvinyltransferase: murZ (NCTC10925_00617), murA1 (NCTC10925_01148).
6. UDP-N-acetyl-3-(1-carboxyvinyl)-D-glucosamine <=> UDP-N-acetylmuramate. UDP-N-acetylmuramate + NAD+ <=> UDP-N-acetyl-3-(1-carboxyvinyl)-D-glucosamine + NADH + H+ (R03191, EC 1.3.1.98). Catalysed by UDP-N-acetylmuramate dehydrogenase: murB (NCTC10925_01021). Alternatively: UDP-N-acetylmuramate + NADP+ <=> UDP-N-acetyl-3-(1-carboxyvinyl)-D-glucosamine + NADPH + H+ (R03192, EC 1.3.1.98). Catalysed by UDP-N-acetylmuramate dehydrogenase: murB.

[Threonine biosynthesis, aspartate => homoserine => threonine (module M00018, complete in this genome)]
1. L-Aspartate <=> 4-Phospho-L-aspartate. ATP + L-Aspartate <=> ADP + 4-Phospho-L-aspartate (R00480, EC 2.7.2.4). Catalysed by aspartate kinase: thrA (NCTC10925_00378).
2. 4-Phospho-L-aspartate <=> L-Aspartate 4-semialdehyde. L-Aspartate 4-semialdehyde + Orthophosphate + NADP+ <=> 4-Phospho-L-aspartate + NADPH + H+ (R02291, EC 1.2.1.11). Catalysed by aspartate-semialdehyde dehydrogenase: asd (NCTC10925_00924).
3. L-Aspartate 4-semialdehyde <=> L-Homoserine. L-Homoserine + NAD+ <=> L-Aspartate 4-semialdehyde + NADH + H+ (R01773, EC 1.1.1.3). Catalysed by homoserine dehydrogenase: hom (NCTC10925_01028). Alternatively: L-Homoserine + NADP+ <=> L-Aspartate 4-semialdehyde + NADPH + H+ (R01775, EC 1.1.1.3). Catalysed by homoserine dehydrogenase: hom.
4. L-Homoserine <=> O-Phospho-L-homoserine. ATP + L-Homoserine <=> ADP + O-Phospho-L-homoserine (R01771, EC 2.7.1.39). Catalysed by homoserine kinase: thrB (NCTC10925_01027).
5. O-Phospho-L-homoserine <=> L-Threonine. O-Phospho-L-homoserine + H2O <=> L-Threonine + Orthophosphate (R01466, EC 4.2.3.1). Catalysed by threonine synthase: thrC (NCTC10925_00068).

[Pyrimidine deoxyribonucleotide biosynthesis, UDP => dTTP (module M00938, complete in this genome)]
1. UDP <=> dUDP. Reaction R02018 (nrdE.2, nrdF1), as in step 7 of module M00053.
2. dUDP <=> dUTP. Reaction R02331 (ndk), as in step 8 of module M00053.
3. dUTP <=> dUMP. dUTP + H2O <=> dUMP + Diphosphate (R02100, EC 3.6.1.23). Catalysed by dUTP diphosphatase: dut (NCTC10925_01788).
4. dUMP <=> dTMP. dUMP + 5,10-Methylenetetrahydrofolate <=> Dihydrofolate + dTMP (R02101, EC 2.1.1.45). Catalysed by thymidylate synthase: thyA (NCTC10925_01056).
5. dTMP <=> dTDP. ATP + dTMP <=> ADP + dTDP (R02094, EC 2.7.4.9). Catalysed by dTMP kinase: tmk (NCTC10925_01411).
6. dTDP <=> dTTP. ATP + dTDP <=> ADP + dTTP (R02093, EC 2.7.4.6). Catalysed by nucleoside-diphosphate kinase: ndk.

[Guanine ribonucleotide biosynthesis, IMP => GDP,GTP (module M00050, complete in this genome)]
1. IMP <=> Xanthosine 5'-phosphate. IMP + NAD+ + H2O <=> Xanthosine 5'-phosphate + NADH + H+ (R01130, EC 1.1.1.205). Catalysed by IMP dehydrogenase: guaB (NCTC10925_01932).
2. Xanthosine 5'-phosphate <=> GMP. ATP + Xanthosine 5'-phosphate + Ammonia <=> AMP + Diphosphate + GMP (R01230, EC 6.3.5.2). Catalysed by GMP synthase (glutamine-hydrolysing): guaA (NCTC10925_00965). Alternatively: ATP + Xanthosine 5'-phosphate + L-Glutamine + H2O <=> AMP + Diphosphate + GMP + L-Glutamate (R01231, EC 6.3.5.2). Catalysed by GMP synthase (glutamine-hydrolysing): guaA.
3. GMP <=> GDP. ATP + GMP <=> ADP + GDP (R00332, EC 2.7.4.8). Catalysed by guanylate kinase: gmk (NCTC10925_01522).
4. GDP <=> GTP. ATP + GDP <=> ADP + GTP (R00330, EC 2.7.4.6). Catalysed by nucleoside-diphosphate kinase: ndk.

[Pyrimidine ribonucleotide biosynthesis, UMP => UDP/UTP,CDP/CTP (module M00052, complete in this genome)]
1. UMP <=> UDP. ATP + UMP <=> ADP + UDP (R00158, EC 2.7.4.22). Catalysed by uridylate kinase: pyrH (NCTC10925_01365).
2. UDP <=> UTP. ATP + UDP <=> ADP + UTP (R00156, EC 2.7.4.6). Catalysed by nucleoside-diphosphate kinase: ndk.
3. UTP <=> CTP. ATP + UTP + Ammonia <=> ADP + Orthophosphate + CTP (R00571, EC 6.3.4.2). Catalysed by CTP synthase: pyrG (NCTC10925_00387). Alternatively: ATP + UTP + L-Glutamine + H2O <=> ADP + Orthophosphate + CTP + L-Glutamate (R00573, EC 6.3.4.2). Catalysed by CTP synthase: pyrG.
4. CTP <=> CDP. ATP + CDP <=> ADP + CTP (R00570, EC 2.7.4.6). Catalysed by nucleoside-diphosphate kinase: ndk.

[Histidine degradation, histidine => N-formiminoglutamate => glutamate (module M00045, complete in this genome)]
1. L-Histidine <=> Urocanate. L-Histidine <=> Urocanate + Ammonia (R01168, EC 4.3.1.3). Catalysed by histidine ammonia-lyase: hutH (NCTC10925_01264).
2. Urocanate <=> 4-Imidazolone-5-propanoate. 4-Imidazolone-5-propanoate <=> Urocanate + H2O (R02914, EC 4.2.1.49). Catalysed by urocanate hydratase: hutU (NCTC10925_01270).
3. 4-Imidazolone-5-propanoate <=> N-Formimino-L-glutamate. 4-Imidazolone-5-propanoate + H2O <=> N-Formimino-L-glutamate (R02288, EC 3.5.2.7). Catalysed by imidazolonepropionase: hutI (NCTC10925_01271).
4. N-Formimino-L-glutamate <=> N-Formyl-L-glutamate. Reaction R02286. No gene is listed for this step.
5. N-Formyl-L-glutamate <=> L-Glutamate. Reaction R00525. No gene is listed for this step.
* Alternative to steps 4-5: N-Formimino-L-glutamate <=> L-Glutamate. N-Formimino-L-glutamate + H2O <=> L-Glutamate + Formamide (R02285, EC 3.5.3.8). Catalysed by formiminoglutamase: hutG (NCTC10925_01263). Alternatively: 5-Formiminotetrahydrofolate + L-Glutamate <=> Tetrahydrofolate + N-Formimino-L-glutamate (R02287, EC 2.1.2.5). Catalysed by glutamate formiminotransferase / 5-formyltetrahydrofolate cyclo-ligase: NCTC10925_01269.

[Pentose phosphate pathway, non-oxidative phase, fructose-6P => ribose-5P (module M00007, complete in this genome)]
1. D-Fructose 6-phosphate + D-Glyceraldehyde 3-phosphate <=> D-Erythrose 4-phosphate + D-Xylulose 5-phosphate (R01067, EC 2.2.1.1). Catalysed by transketolase: tkt (NCTC10925_01551).
2. D-Erythrose 4-phosphate + D-Fructose 6-phosphate <=> Sedoheptulose 7-phosphate + D-Glyceraldehyde 3-phosphate. Sedoheptulose 7-phosphate + D-Glyceraldehyde 3-phosphate <=> D-Erythrose 4-phosphate + D-Fructose 6-phosphate (R08575, EC 2.2.1.2). Catalysed by transaldolase: mipB (NCTC10925_00195), tal_1 (NCTC10925_00339), tal_2 (NCTC10925_01552).
3. Sedoheptulose 7-phosphate + D-Glyceraldehyde 3-phosphate <=> D-Ribose 5-phosphate + D-Xylulose 5-phosphate (R01641, EC 2.2.1.1). Catalysed by transketolase: tkt.
4. D-Xylulose 5-phosphate <=> D-Ribulose 5-phosphate. D-Ribulose 5-phosphate <=> D-Xylulose 5-phosphate (R01529, EC 5.1.3.1). Catalysed by ribulose-phosphate 3-epimerase: rpe_1 (NCTC10925_00224), rpe_2 (NCTC10925_01758).
5. D-Ribulose 5-phosphate <=> D-Ribose 5-phosphate. D-Ribose 5-phosphate <=> D-Ribulose 5-phosphate (R01056, EC 5.3.1.6). Catalysed by ribose 5-phosphate isomerase A: rpiA (NCTC10925_00812).

[Ascorbate degradation, ascorbate => D-xylulose-5P (module M00550, complete in this genome)]
1. Ascorbate <=> L-Ascorbate 6-phosphate. Protein N(pi)-phospho-L-histidine + Ascorbate <=> Protein histidine + L-Ascorbate 6-phosphate (R07671, EC 2.7.1.194). Catalysed by ascorbate PTS system EIIA or EIIAB component: ulaC_1 (NCTC10925_00336), ulaC_2 (NCTC10925_01832); ascorbate PTS system EIIB component: ulaB_1 (NCTC10925_00337), ulaB_2 (NCTC10925_01833); ascorbate PTS system EIIC component: ulaA_1 (NCTC10925_00338), ulaA_2 (NCTC10925_01834).
2. L-Ascorbate 6-phosphate <=> 3-Dehydro-L-gulonate 6-phosphate. L-Ascorbate 6-phosphate + H2O <=> 3-Dehydro-L-gulonate 6-phosphate (R07677, EC 3.1.1.-). Catalysed by L-ascorbate 6-phosphate lactonase: ulaG (NCTC10925_01820).
3. 3-Dehydro-L-gulonate 6-phosphate <=> L-Xylulose 5-phosphate. 3-Dehydro-L-gulonate 6-phosphate + H+ <=> L-Xylulose 5-phosphate + CO2 (R07125, EC 4.1.1.85). Catalysed by 3-dehydro-L-gulonate-6-phosphate decarboxylase: ulaD_2 (NCTC10925_01831).
4. L-Xylulose 5-phosphate <=> L-Ribulose 5-phosphate. L-Ribulose 5-phosphate <=> L-Xylulose 5-phosphate (R03244, EC 5.1.3.22). Catalysed by L-ribulose-5-phosphate 3-epimerase: ulaD_1 (NCTC10925_01830).
5. L-Ribulose 5-phosphate <=> D-Xylulose 5-phosphate (R05850, EC 5.1.3.4). Catalysed by L-ribulose-5-phosphate 4-epimerase: araD (NCTC10925_01829).

[Adenine ribonucleotide biosynthesis, IMP => ADP,ATP (module M00049, complete in this genome)]
1. IMP <=> N6-(1,2-Dicarboxyethyl)-AMP. GTP + IMP + L-Aspartate <=> GDP + Orthophosphate + N6-(1,2-Dicarboxyethyl)-AMP (R01135, EC 6.3.4.4). Catalysed by adenylosuccinate synthase: purA (NCTC10925_00173).
2. N6-(1,2-Dicarboxyethyl)-AMP <=> AMP. N6-(1,2-Dicarboxyethyl)-AMP <=> Fumarate + AMP (R01083, EC 4.3.2.2). Catalysed by adenylosuccinate lyase: purB (NCTC10925_00060).
3. AMP <=> ADP. ATP + AMP <=> 2 ADP (R00127, EC 2.7.4.3). Catalysed by adenylate kinase: adk (NCTC10925_00092).
4. ADP <=> ATP. ATP + NDP <=> ADP + Nucleoside triphosphate (R00331, EC 2.7.4.6). Catalysed by nucleoside-diphosphate kinase: ndk.

[C1-unit interconversion, prokaryotes (module M00140, complete in this genome)]
1. Tetrahydrofolate <=> 5,10-Methylenetetrahydrofolate. 5,10-Methylenetetrahydrofolate + Glycine + H2O <=> Tetrahydrofolate + L-Serine (R00945, EC 2.1.2.1). Catalysed by glycine hydroxymethyltransferase: glyA (NCTC10925_00979).
2. 5,10-Methylenetetrahydrofolate <=> 5,10-Methenyltetrahydrofolate. 5,10-Methylenetetrahydrofolate + NADP+ <=> 5,10-Methenyltetrahydrofolate + NADPH (R01220, EC 1.5.1.5). Catalysed by methylenetetrahydrofolate dehydrogenase (NADP+) / methenyltetrahydrofolate cyclohydrolase: folD (NCTC10925_00551).
3. 5,10-Methenyltetrahydrofolate <=> 10-Formyltetrahydrofolate. 5,10-Methenyltetrahydrofolate + H2O <=> 10-Formyltetrahydrofolate + H+ (R01655, EC 3.5.4.9). Catalysed by methylenetetrahydrofolate dehydrogenase (NADP+) / methenyltetrahydrofolate cyclohydrolase: folD; methenyltetrahydrofolate cyclohydrolase: fchA (NCTC10925_01268).
4. 10-Formyltetrahydrofolate <=> Tetrahydrofolate. Tetrahydrofolate + Formate + ATP <=> ADP + Orthophosphate + 10-Formyltetrahydrofolate (R00943, EC 6.3.4.3). Catalysed by formate--tetrahydrofolate ligase: fhs1 (NCTC10925_00921), fhs (NCTC10925_01267).

[Coenzyme A biosynthesis, pantothenate => CoA (module M00120, complete in this genome)]
1. Pantothenate <=> D-4'-Phosphopantothenate. ATP + Pantothenate <=> ADP + D-4'-Phosphopantothenate (R03018, EC 2.7.1.33). Catalysed by type I pantothenate kinase: coaA (NCTC10925_00906).
2. D-4'-Phosphopantothenate <=> (R)-4'-Phosphopantothenoyl-L-cysteine. CTP + D-4'-Phosphopantothenate + L-Cysteine <=> CMP + Diphosphate + (R)-4'-Phosphopantothenoyl-L-cysteine (R04231, EC 6.3.2.5). Catalysed by phosphopantothenate---cysteine ligase (CTP): coaB (NCTC10925_00919).
3. (R)-4'-Phosphopantothenoyl-L-cysteine <=> Pantetheine 4'-phosphate. (R)-4'-Phosphopantothenoyl-L-cysteine <=> Pantetheine 4'-phosphate + CO2 (R03269, EC 4.1.1.36). Catalysed by phosphopantothenoylcysteine decarboxylase: coaC (NCTC10925_00918).
4. Pantetheine 4'-phosphate <=> Dephospho-CoA. ATP + Pantetheine 4'-phosphate <=> Diphosphate + Dephospho-CoA (R03035, EC 2.7.7.3). Catalysed by pantetheine-phosphate adenylyltransferase: coaD (NCTC10925_00511).
5. Dephospho-CoA <=> CoA. ATP + Dephospho-CoA <=> ADP + CoA (R00130, EC 2.7.1.24). Catalysed by dephospho-CoA kinase: coaE (NCTC10925_01346).

[Galactose degradation, Leloir pathway, galactose => alpha-D-glucose-1P (module M00632, complete in this genome)]
1. D-Galactose <=> alpha-D-Galactose (R10619, EC 5.1.3.3). Catalysed by aldose 1-epimerase: galM (NCTC10925_01440).
2. alpha-D-Galactose <=> alpha-D-Galactose 1-phosphate. ATP + alpha-D-Galactose <=> ADP + alpha-D-Galactose 1-phosphate (R01092, EC 2.7.1.6). Catalysed by galactokinase: galK (NCTC10925_00314).
3. alpha-D-Galactose 1-phosphate + UDP-glucose <=> UDP-alpha-D-galactose + D-Glucose 1-phosphate. UDP-glucose + alpha-D-Galactose 1-phosphate <=> D-Glucose 1-phosphate + UDP-alpha-D-galactose (R00955, EC 2.7.7.12). Catalysed by UDPglucose--hexose-1-phosphate uridylyltransferase: galT (NCTC10925_00315).
4. UDP-alpha-D-galactose <=> UDP-glucose. UDP-glucose <=> UDP-alpha-D-galactose (R00291, EC 5.1.3.2). Catalysed by UDP-glucose 4-epimerase: galE (NCTC10925_00316).

[Fatty acid biosynthesis, initiation (module M00082, complete in this genome)]
1. Acetyl-CoA <=> Malonyl-CoA. ATP + Acetyl-CoA + HCO3- <=> ADP + Orthophosphate + Malonyl-CoA (R00742, EC 6.4.1.2). Catalysed by acetyl-CoA carboxylase, biotin carboxylase subunit: accC (NCTC10925_01608); acetyl-CoA carboxylase carboxyl transferase subunit alpha: accA (NCTC10925_01606); acetyl-CoA carboxylase carboxyl transferase subunit beta: accD (NCTC10925_01607); acetyl-CoA carboxylase biotin carboxyl carrier protein: fabE (NCTC10925_01610).
2. Malonyl-CoA <=> Malonyl-[acyl-carrier protein]. Malonyl-CoA + Acyl-carrier protein <=> CoA + Malonyl-[acyl-carrier protein] (R01626, EC 2.3.1.39). Catalysed by [acyl-carrier-protein] S-malonyltransferase: fabD (NCTC10925_01613).
3. From the substrate of step 1: Acetyl-CoA <=> Acetyl-[acyl-carrier protein]. Reaction R01624. No gene is listed for this step.
4. Acetyl-[acyl-carrier protein] + Malonyl-[acyl-carrier protein] <=> Acetoacetyl-[acp]. Reaction R04355 (fabF), as in step 1 of module M00083.
* Alternative to steps 3-4: Acetyl-CoA + Malonyl-[acyl-carrier protein] <=> Acetoacetyl-[acp]. Acetyl-CoA + Malonyl-[acyl-carrier protein] <=> Acetoacetyl-[acp] + CoA + CO2 (R10707, EC 2.3.1.180). Catalysed by 3-oxoacyl-[acyl-carrier-protein] synthase III: fabH_1 (NCTC10925_00484), fabH_2 (NCTC10925_01616).

[dTDP-L-Rha biosynthesis, Glc-1P => dTDP-L-Rha (module M00793, complete in this genome)]
1. D-Glucose 1-phosphate <=> dTDP-glucose. dTTP + D-Glucose 1-phosphate <=> Diphosphate + dTDP-glucose (R02328, EC 2.7.7.24). Catalysed by glucose-1-phosphate thymidylyltransferase: rmlA (NCTC10925_00749).
2. dTDP-glucose <=> dTDP-4-oxo-6-deoxy-D-glucose. dTDP-glucose <=> dTDP-4-oxo-6-deoxy-D-glucose + H2O (R06513, EC 4.2.1.46). Catalysed by dTDP-glucose 4,6-dehydratase: rmlB_1 (NCTC10925_00751).
3. dTDP-4-oxo-6-deoxy-D-glucose <=> dTDP-4-dehydro-beta-L-rhamnose (R06514, EC 5.1.3.13). Catalysed by dTDP-4-dehydrorhamnose 3,5-epimerase: rmlC (NCTC10925_00750).
4. dTDP-4-dehydro-beta-L-rhamnose <=> dTDP-L-rhamnose. dTDP-L-rhamnose + NADP+ <=> dTDP-4-dehydro-beta-L-rhamnose + NADPH + H+ (R02777, EC 1.1.1.133). Catalysed by dTDP-4-dehydrorhamnose reductase: rmlD (NCTC10925_01133).

[Glycogen biosynthesis, glucose-1P => glycogen/starch (module M00854, complete in this genome)]
1. D-Glucose 1-phosphate <=> UDP-glucose. UTP + D-Glucose 1-phosphate <=> Diphosphate + UDP-glucose (R00289, EC 2.7.7.9). Catalysed by UTP--glucose-1-phosphate uridylyltransferase: hasC (NCTC10925_01797).
2. UDP-glucose <=> Amylose. Reaction R00292. No gene is listed for this step.
3. From the substrate of step 1: D-Glucose 1-phosphate <=> ADP-glucose. ATP + D-Glucose 1-phosphate <=> Diphosphate + ADP-glucose (R00948, EC 2.7.7.27). Catalysed by glucose-1-phosphate adenylyltransferase: glgC_2 (NCTC10925_01160), glgC_3 (NCTC10925_01161).
4. ADP-glucose <=> Amylose. ADP-glucose + Amylose <=> ADP + Amylose (R02421, EC 2.4.1.21). Catalysed by starch synthase: glgA_2 (NCTC10925_01158).
5. Amylose <=> Starch (R02110, EC 2.4.1.18). Catalysed by 1,4-alpha-glucan branching enzyme: glgB (NCTC10925_01163).

[Serine biosynthesis, glycerate-3P => serine (module M00020, complete in this genome)]
1. 3-Phospho-D-glycerate <=> 3-Phosphonooxypyruvate. 3-Phospho-D-glycerate + NAD+ <=> 3-Phosphonooxypyruvate + NADH + H+ (R01513, EC 1.1.1.95). Catalysed by D-3-phosphoglycerate dehydrogenase / 2-oxoglutarate reductase: serA (NCTC10925_01402).
2. 3-Phosphonooxypyruvate <=> O-Phospho-L-serine. O-Phospho-L-serine + 2-Oxoglutarate <=> 3-Phosphonooxypyruvate + L-Glutamate (R04173, EC 2.6.1.52). Catalysed by phosphoserine aminotransferase: serC (NCTC10925_01404).
3. O-Phospho-L-serine <=> L-Serine. O-Phospho-L-serine + H2O <=> L-Serine + Orthophosphate (R00582, EC 3.1.3.3). Catalysed by phosphoserine phosphatase: serB (NCTC10925_01189).

[C10-C20 isoprenoid biosynthesis, bacteria (module M00364, complete in this genome)]
1. Dimethylallyl diphosphate + Isopentenyl diphosphate <=> Geranyl diphosphate. Dimethylallyl diphosphate + Isopentenyl diphosphate <=> Diphosphate + Geranyl diphosphate (R01658, EC 2.5.1.1). Catalysed by geranylgeranyl diphosphate synthase, type II: fps (NCTC10925_00555).
2. Geranyl diphosphate + Isopentenyl diphosphate <=> trans,trans-Farnesyl diphosphate. Geranyl diphosphate + Isopentenyl diphosphate <=> Diphosphate + trans,trans-Farnesyl diphosphate (R02003, EC 2.5.1.10). Catalysed by geranylgeranyl diphosphate synthase, type II: fps.
